Streptomycin biosynthesis in Bacteroides caccae
Subsystem of 47678.1147 (emmamglass/PATHGENN), a genome-scale metabolic model of Bacteroides caccae. It holds 8 reactions and 21 genes.
The model file names no subsystems; reactions are grouped by the subsystem or pathway that their identifiers have in BiGG, VMH, KEGG or MetaCyc, so a group may be only a fragment of its pathway.
Gene identifiers with a prefix, such as myl:C3E77_01360, appear to be sequence matches in KEGG and can belong to other species.

- ATP + D-Glucose <=> ADP + H+ + D-glucose-6-phosphate in the cytosol. Hexokinase (EC 2.7.1.1, 2.7.1.2), encoded by myl:C3E77_01360 or bcac:CGC64_17260 or bcy:Bcer98_2991 or bcac:CGC64_01140.
- Glucose-1-phosphate + TTP <=> PPi + dTDPglucose in the cytosol. Dttp:Alpha-D-Glucose-1-Phosphate Thymidylyltransferase (EC 2.7.7.24), encoded by bcac:CGC64_17965 or pru:PRU_1543 or bsa:Bacsa_0253.
- dTDPglucose => dTDP-4-oxo-6-deoxy-D-glucose + H2O in the cytosol. Dtdp-Glucose 4,6-Dehydratase (EC 4.2.1.46), encoded by bcac:CGC64_17960 or pru:PRU_0173 or fnu:FN1299 or fne:FSDG_00159.
- dTDP-4-oxo-6-deoxy-D-glucose <=> dTDP-4-oxo-L-rhamnose in the cytosol. dTDP-4-dehydro-6-deoxy-D-glucose 3,5-epimerase (EC 5.1.3.13), encoded by bcac:CGC64_13440 or bcel:BcellWH2_01776.
- dTDP-4-oxo-L-rhamnose + NADPH + H+ <=> dTDP-rhamnose + NADP in the cytosol. Dtdp-4-Dehydrorhamnose Reductase (EC 1.1.1.133), encoded by pfus:ADJ77_02705 or bdh:GV66_11405 or bcac:CGC64_16745 or bcac:CGC64_12655.
- 6-O-phosphonato-alpha-D-glucopyranose => Inositol 3-phosphate in the cytosol. 1D-myo-inositol-3-phosphate lyase (isomerizing) (EC 5.5.1.4), encoded by bcac:CGC64_15885.
- Inositol 3-phosphate + H2O => Phosphate + L-Inositol in the cytosol. Myo-Inositol-1(Or 4)-Monophosphatase (EC 3.1.3.25), encoded by bcac:CGC64_02390.
- L-Inositol + NAD <=> 2-Inosose + NADH + H+ in the cytosol. myo-Inositol:NAD+ 2-oxidoreductase (EC 1.1.1.18), encoded by plh:VT85_08435 or abae:CL176_02685.